One subsystem of Lactobacillus sakei strain RI-412 (Tjmoutinho/Lactobacillus), a genome-scale metabolic model of Latilactobacillus sakei: 10 reactions and 7 genes.
The model file names no subsystems; reactions are grouped by the subsystem or pathway that their identifiers have in BiGG, VMH, KEGG or MetaCyc, so a group may be only a fragment of its pathway.

1. 5,10-methylenetetrahydrofolate:NADP+ oxidoreductase, EC 1.5.1.5
   NADP + 5-10-Methylenetetrahydrofolate <-> NADPH + 5-10-Methenyltetrahydrofolate  (cytosol)
   Genes: 1599__SBML_DOT*SBML_DOT__peg_._365 and 1599__SBML_DOT*SBML_DOT__peg_._365

2. 5,10-Methenyltetrahydrofolate 5-hydrolase(decyclizing), EC 3.5.4.9
   H2O + 5-10-Methenyltetrahydrofolate <-> H+ + 10-Formyltetrahydrofolate  (cytosol)
   Genes: 1599__SBML_DOT*SBML_DOT__peg_._428 or (1599__SBML_DOT*SBML_DOT__peg_._365 and 1599__SBML_DOT*SBML_DOT__peg_._365)

3. Formate:tetrahydrofolate ligase (ADP-forming), EC 6.3.4.3
   ATP + Formate + Tetrahydrofolate <-> ADP + Phosphate + 10-Formyltetrahydrofolate  (cytosol)
   Genes: 1599__SBML_DOT*SBML_DOT__peg_._428

4. rxn03005, EC 2.1.2.2
   2 H+ + Tetrahydrofolate + N-Formyl-GAR <-> H2O + 5-10-Methenyltetrahydrofolate + GAR  (cytosol)
   Genes: 1599__SBML_DOT*SBML_DOT__peg_._351

5. S-Aminomethyldihydrolipoylprotein:(6S)-tetrahydrofolate aminomethyltransferase (ammonia-forming), EC 2.1.2.10
   H2O + 5-10-Methenyltetrahydrofolate <-> H+ + 5-Formyltetrahydrofolate  (cytosol)
   Genes: 1599__SBML_DOT*SBML_DOT__peg_._351

6. 5-Formyltetrahydrofolate:L-glutamate N-formiminotransferase, EC 2.1.2.5
   L-Glutamate + 5-Formyltetrahydrofolate <-> H+ + Tetrahydrofolate + N-Formyl-L-glutamate  (cytosol)
   Genes: 1599__SBML_DOT*SBML_DOT__peg_._378

7. 5,6,7,8-Tetrahydrofolate:NADP+ oxidoreductase, EC 1.5.1.3
   NADP + Tetrahydrofolate <-> NADPH + H+ + Dihydrofolate  (cytosol)
   Genes: 1599__SBML_DOT*SBML_DOT__peg_._1879 or 1599__SBML_DOT*SBML_DOT__peg_._480

8. Dihydrofolate:NADP+ oxidoreductase, EC 1.5.1.3
   NADP + Dihydrofolate <-> NADPH + H+ + Folate  (cytosol)
   Genes: 1599__SBML_DOT*SBML_DOT__peg_._1879 or 1599__SBML_DOT*SBML_DOT__peg_._480

9. 5-Formyltetrahydrofolate cyclo-ligase (ADP-forming), EC 6.3.3.2
   ATP + 5-Formyltetrahydrofolate -> ADP + Phosphate + 5-10-Methenyltetrahydrofolate  (cytosol)
   Genes: 1599__SBML_DOT*SBML_DOT__peg_._1342

10. 5-methyltetrahydrofolate:NADP+ oxidoreductase, EC 1.5.1.20
   NADPH + H+ + 5-10-Methylenetetrahydrofolate -> NADP + 5-Methyltetrahydrofolate  (cytosol)

Genes: 1599__SBML_DOT*SBML_DOT__peg_._365, 1599__SBML_DOT*SBML_DOT__peg_._378, 1599__SBML_DOT*SBML_DOT__peg_._428, 1599__SBML_DOT*SBML_DOT__peg_._1342, 1599__SBML_DOT*SBML_DOT__peg_._351, 1599__SBML_DOT*SBML_DOT__peg_._1879, 1599__SBML_DOT*SBML_DOT__peg_._480

Subsystem: One carbon pool by folate